One subsystem of 796_or_mb1_mdr_rdr_dp_mb2_lib_bz_fix (JorgeAEP/JorgeEspejel_MasterThesis), a genome-scale metabolic model of an organism or community that the file does not name: 11 reactions and 8 genes.
The model file names no subsystems; reactions are grouped by the subsystem or pathway that their identifiers have in BiGG, VMH, KEGG or MetaCyc, so a group may be only a fragment of its pathway.

reaction | equation | compartment | EC | gene rule | PMID
Dihydroxy acid dehydratase  2 3 dihydroxy 3 methylpentanoate | (R)-2,3-Dihydroxy-3-methylpentanoate → R 2 Oxo 3 methylpentanoate + H2O | cytosol | - | - | -
Isoleucine dehydrogenase | H2O + L-Isoleucine + NAD+ ⇌ R 2 Oxo 3 methylpentanoate + H+ + NADH + Ammonium | cytosol | 1.4.1.20, 1.4.1.9 | CPMLCC_00263 | -
3 hydroxyisobutyrate dehydrogenase | 3-Hydroxy-2-methylpropanoate + NAD+ → 2-Methyl-3-oxopropanoate + H+ + NADH | cytosol | - | CPMLCC_00696 or CPMLCC_01569 or CPMLCC_02777 | -
Imidazole glycerol 3 phosphate synthase | L-Glutamine + 5-[(5-phospho-1-deoxyribulos-1-ylamino)methylideneamino]-1-(5-phosphoribosyl)imidazole-4-carboxamide → 5-Amino-1-(5-Phospho-D-ribosyl)imidazole-4-carboxamide + D-erythro-1-(Imidazol-4-yl)glycerol 3-phosphate + L-Glutamate + H+ | cytosol | 2.4.2.-, 4.1.3.- | CPMLCC_03471 | -
Imidazoleglycerol phosphate dehydratase | D-erythro-1-(Imidazol-4-yl)glycerol 3-phosphate → H2O + 3-(Imidazol-4-yl)-2-oxopropyl phosphate | cytosol | 4.2.1.19 | CPMLCC_03468 | -
Histidinol phosphate transaminase | L-Glutamate + 3-(Imidazol-4-yl)-2-oxopropyl phosphate ⇌ 2-Oxoglutarate + L-Histidinol phosphate | cytosol | 2.6.1.9 | CPMLCC_01928 | -
L methionine R oxide reductase  trdrd | L methionine R oxide + Reduced thioredoxin → H2O + L-Methionine + Oxidized thioredoxin | cytosol | - | - | -
L methionine S oxide reductase  H2O2 | Hydrogen peroxide + L-Methionine → H2O + L Methionine S oxide | cytosol | - | CPMLCC_02232 | -
L methionine S oxide reductase  trdrd | L Methionine S oxide + Reduced thioredoxin → H2O + L-Methionine + Oxidized thioredoxin | cytosol | 1.8.4.13, 1.8.4.14 | CPMLCC_02232 | -
5 deoxyribos 5 ylhomocysteinase | H2O + S-Ribosyl-L-homocysteine → L-Homocysteine + D-Ribose | cytosol | 4.4.1.21 | - | -
Sulfinoalanine decarboxylase | L-Cysteate + H+ → CO2 + Taurine | cytosol | 4.1.1.15, 4.1.1.29 | - | -

Genes: CPMLCC_00696, CPMLCC_01569, CPMLCC_02777, CPMLCC_01928, CPMLCC_03471, CPMLCC_03468, CPMLCC_00263, CPMLCC_02232

Subsystem: Amino acids and related molecules